One subsystem of 908937.28 (emmamglass/ProbioticsAndWomensHealth), a genome-scale metabolic model of Prevotella dentalis DSM 3688: 4 reactions and 4 genes.
The model file names no subsystems; reactions are grouped by the subsystem or pathway that their identifiers have in BiGG, VMH, KEGG or MetaCyc, so a group may be only a fragment of its pathway.
Gene identifiers with a prefix, such as ann:EH233_03635, appear to be sequence matches in KEGG and can belong to other species.

1. Myo-Inositol-Hexaphosphate 3-Phosphohydrolase, EC 3.1.3.62, 3.1.3.8
   Phytate + H2O ⇌ Inositol 1,2,4,5,6-pentakisphosphate + Phosphate  (cytosol)
   Genes: ann:EH233_03635

2. scyllo-inositol:NADP+ oxidoreductase, EC 1.1.1.-, 1.1.1.371
   scyllo-Inositol + NADP ⇌ 2-Inosose + NADPH + H+  (cytosol)
   Genes: rud:TH61_03030

3. Scyllo-Inositol:Nad+ Oxidoreductase, EC 1.1.1.-, 1.1.1.370
   scyllo-Inositol + NAD ⇌ NADH + H+ + 2-Inosose  (cytosol)
   Genes: psac:PSM36_1243

4. Inositol-1,3,4,5-Tetrakisphosphate 3-Phosphatase, EC 3.1.3.62
   Inositol 1,3,4,5-tetrakisphosphate + H2O ⇌ Ins(1,4,5)P3 + Phosphate  (cytosol)
   Genes: fmo:C4N19_07540

Genes: ann:EH233_03635, rud:TH61_03030, psac:PSM36_1243, fmo:C4N19_07540

Subsystem: Inositol phosphate metabolism